Lactobacillus aviarius strain UMNLAv7 (Tjmoutinho/Lactobacillus): Arginine and proline metabolism
Organism: Ligilactobacillus aviarius
7 reactions and 5 genes.
The model file names no subsystems; reactions are grouped by the subsystem or pathway that their identifiers have in BiGG, VMH, KEGG or MetaCyc, so a group may be only a fragment of its pathway.

1. L-glutamate 5-semialdehyde dehydratase (spontaneous) (rxn02374_c)
   L-Glutamate5-semialdehyde → H2O + H+ + 1-Pyrroline-5-carboxylate  (cytosol)

2. L-Arginine iminohydrolase (rxn00395_c), EC 3.5.3.6
   H2O + L-Arginine → NH3 + Citrulline  (cytosol)
   Genes: 1606__SBML_DOT8SBML_DOT__peg_._1447 or 1606__SBML_DOT8SBML_DOT__peg_._1447

3. 4-Guanidinobutanoate amidinohydrolase (rxn01462_c), EC 3.5.3.7
   H2O + 4-Guanidinobutanoate ⇌ Urea + GABA  (cytosol)
   Genes: 1606__SBML_DOT8SBML_DOT__peg_._580

4. N2-Acetyl-L-ornithine amidohydrolase (rxn00469_c), EC 3.5.1.14, 3.5.1.16
   H2O + N-Acetylornithine ⇌ Acetate + Ornithine  (cytosol)
   Genes: 1606__SBML_DOT8SBML_DOT__peg_._624

5. L-ornithine carboxy-lyase (putrescine-forming) (rxn00470_c), EC 4.1.1.17
   Ornithine + H+ → CO2 + Putrescine  (cytosol)
   Genes: 1606__SBML_DOT8SBML_DOT__peg_._744

6. Carbamoyl-phosphate:L-ornithine carbamoyltransferase (rxn01019_c), EC 2.1.3.3
   Ornithine + Carbamoylphosphate → Phosphate + H+ + Citrulline  (cytosol)
   Genes: 1606__SBML_DOT8SBML_DOT__peg_._1448

7. N2-succinyl-L-arginine iminohydrolase (decarboxylating) (rxn02927_c), EC 2.6.1.69, 3.5.3.23
   2 H2O + 2 H+ + N2-Succinyl-L-arginine → CO2 + 2 NH3 + N2-Succinyl-L-ornithine  (cytosol)
   Genes: 1606__SBML_DOT8SBML_DOT__peg_._1447